BiGGr 562_55296: Cysteine Metabolism
Organism: Escherichia coli (genome 562.55296)
12 reactions and 20 genes.
The model file names no subsystems; reactions are grouped by the subsystem or pathway that their identifiers have in BiGG, VMH, KEGG or MetaCyc, so a group may be only a fragment of its pathway.

1. Sulfate adenyltransferase, EC 2.7.7.4
   ATP(4-) + GTP(4-) + H2O + sulfate → 5'-adenylyl sulfate(2-) + GDP(3-) + phosphate + diphosphate(3-)  (cytosol)
   Genes: HPMMEPBK_01928 and HPMMEPBK_01927

2. adenylyl-sulfate kinase, EC 2.7.1.25
   5'-adenylyl sulfate(2-) + ATP(4-) → ADP(3-) + hydron + 3'-phosphonato-5'-adenylyl sulfate(4-)  (cytosol)
   Genes: HPMMEPBK_01926

3. sulfite reductase (NADPH2), EC 1.8.1.2
   5 hydron + 3 NADPH(4-) + sulfite → 3 H2O + hydrogen sulfide + 3 NADP(3-)  (cytosol)
   Genes: HPMMEPBK_01944 and HPMMEPBK_01943

4. cysteine synthase, EC 2.5.1.47, 2.5.1.65
   O-acetyl-L-serine + hydrogen sulfide → acetate + L-cysteine zwitterion + hydron  (cytosol)
   Genes: HPMMEPBK_01582 or HPMMEPBK_01576

5. Cysteine Desulfhydrase, EC 4.4.1.1, 4.4.1.28, 4.4.1.8
   L-cysteine zwitterion + H2O → hydrogen sulfide + ammonium + pyruvate  (cytosol)
   Genes: HPMMEPBK_02269 or HPMMEPBK_02995

6. cysteine transaminase irreversible, EC 2.6.1.1, 2.6.1.3
   2-oxoglutarate(2-) + L-cysteine zwitterion → L-glutamate(1-) + 3-mercaptopyruvate  (cytosol)
   Genes: HPMMEPBK_00035

7. 3-mercaptopyruvate sulfurtransferase, EC 2.8.1.2
   hydrogen cyanide + 3-mercaptopyruvate → hydron + pyruvate + thiocyanate  (cytosol)
   Genes: HPMMEPBK_01677

8. L-cysteine sulfinic acid desulfurase, EC 4.1.1.12, 4.4.1.1
   3-sulfinato-L-alaninate(2-) + 2 hydron → L-alanine + sulfur dioxide  (cytosol)
   Genes: HPMMEPBK_01994 or HPMMEPBK_00779

9. serine O-acetyltransferase, EC 2.3.1.30
   acetyl-CoA(4-) + L-serine ⇌ O-acetyl-L-serine + coenzyme A(4-)  (cytosol)
   Genes: HPMMEPBK_02893

10. 3',5'-bisphosphate nucleotidase, EC 3.1.3.7, 3.1.3.97
   H2O + adenosine 3',5'-bismonophosphate(4-) → adenosine 5'-monophosphate(2-) + phosphate  (cytosol)
   Genes: HPMMEPBK_03561

11. alanyl aminopeptidase (cys-gly), EC 3.4.11.1, 3.4.11.2, 3.4.11.23
   L-cysteinylglycine zwitterion + H2O → L-cysteine zwitterion + glycine  (cytosol)
   Genes: HPMMEPBK_00039 or HPMMEPBK_03601 or HPMMEPBK_01679 or HPMMEPBK_03976

12. D-cysteine desulfhydrase, EC 4.4.1.15
   D-cysteine zwitterion + H2O → hydrogen sulfide + ammonium + pyruvate  (cytosol)
   Genes: HPMMEPBK_01019

Genes: HPMMEPBK_02269, HPMMEPBK_02995, HPMMEPBK_01928, HPMMEPBK_01927, HPMMEPBK_02893, HPMMEPBK_01582, HPMMEPBK_01576, HPMMEPBK_03561, HPMMEPBK_01944, HPMMEPBK_01943, HPMMEPBK_01926, HPMMEPBK_01677, HPMMEPBK_00039, HPMMEPBK_03601, HPMMEPBK_01679, HPMMEPBK_03976, HPMMEPBK_01994, HPMMEPBK_00779, HPMMEPBK_01019, HPMMEPBK_00035